One subsystem of D2R05 (sirno/niche_expansion_data), a genome-scale metabolic model of an organism or community that the file does not name: 10 reactions and 9 genes.
The model file names no subsystems; reactions are grouped by the subsystem or pathway that their identifiers have in BiGG, VMH, KEGG or MetaCyc, so a group may be only a fragment of its pathway.

1. Agmatine deaminase, EC 3.5.3.12
   Agmatine + H2O → H+ + Ammonium + N-Carbamoylputrescine  (cytosol)
   Genes: SEED_fig_6666666_289148_peg_2673

2. N-carbamoylputrescine amidohydrolase
   2 H+ + 2 H2O + N-Carbamoylputrescine → Bicarbonate + Ammonium + Putrescine  (cytosol)
   Genes: SEED_fig_6666666_289148_peg_2672

3. Cyanate aminohydrolase, EC 4.2.1.104
   Cyanate + 3 H+ + Bicarbonate → 2 CO2 + Ammonium  (cytosol)
   Genes: SEED_fig_6666666_289148_peg_2042

4. Allantoinase, EC 3.5.2.5
   Allantoin + H2O → Allantoate + H+  (cytosol)
   Genes: SEED_fig_6666666_289148_peg_1722 or SEED_fig_6666666_289148_peg_3917

5. Carboxylic acid dissociation
   CO2 + H2O ⇌ Carbonic acid  (cytosol)
   Genes: SEED_fig_6666666_289148_peg_769

6. Nitric oxide dioxygenase, EC 1.14.12.17
   NADH + 2 Nitric oxide + 2 O2 → H+ + NAD+ + 2 Nitrate  (cytosol)
   Genes: SEED_fig_6666666_289148_peg_820

7. Ferredoxin-nitrate reductase, EC 1.7.7.2
   2 H+ + Nitrate + 2 Reduced ferredoxin → H2O + Nitrite + 2 Oxidized ferredoxin  (cytosol)
   Genes: SEED_fig_6666666_289148_peg_1830

8. Nitrate reductase (Cytochrome c) periplasmic
   4 H+ [cytosol] + Nitrate [cytosol] + 2 Ferrocytochrome C [cytosol] → H2O [cytosol] + Nitrite [cytosol] + 2 H+ [periplasm] + 2 Ferricytochrome c [cytosol]

9. Nitric oxide dioxygenase, EC 1.14.12.17
   NADPH + 2 Nitric oxide + 2 O2 → H+ + NADP+ + 2 Nitrate  (cytosol)
   Genes: SEED_fig_6666666_289148_peg_820

10. Ureidoglycolate hydrolase, EC 3.5.3.19
   2 H+ + H2O + (-)-Ureidoglycolate → CO2 + Glyoxylate + 2 Ammonium  (cytosol)
   Genes: SEED_fig_6666666_289148_peg_3911

Genes: SEED_fig_6666666_289148_peg_2673, SEED_fig_6666666_289148_peg_1722, SEED_fig_6666666_289148_peg_3917, SEED_fig_6666666_289148_peg_2672, SEED_fig_6666666_289148_peg_2042, SEED_fig_6666666_289148_peg_769, SEED_fig_6666666_289148_peg_1830, SEED_fig_6666666_289148_peg_820, SEED_fig_6666666_289148_peg_3911

Subsystem: Nitrogen metabolism